# Cardiolipin Biosynthesis CL(i-13:0/i-14:0/i-20:0/a-17:0) (SMP0057794, PW058719)

Organism: Homo sapiens
Category: Disease

## Reactions and transport
1. NADH + Dihydroxyacetone phosphate + Hydrogen Ion => NAD + Glycerol 3-phosphate; catalyst: Glycerol-3-phosphate dehydrogenase [NAD(+)], cytoplasmic (GPD1)
2. Isotridecanoyl-CoA + Glycerol 3-phosphate => Coenzyme A + LPA(i-13:0/0:0); catalyst: Glycerol-3-phosphate acyltransferase 1, mitochondrial (GPAM)
3. LPA(i-13:0/0:0) + Isotetradecanoyl-CoA => Coenzyme A + PA(i-13:0/i-14:0); catalyst: 1-acyl-sn-glycerol-3-phosphate acyltransferase epsilon (AGPAT5)
4. Cytidine triphosphate + PA(i-13:0/i-14:0) => CDP-DG(i-13:0/i-14:0) + Pyrophosphate; catalyst: Phosphatidate cytidylyltransferase 2 (CDS2); EC 2.7.7.41
5. CDP-DG(i-13:0/i-14:0) + Glycerol 3-phosphate => Cytidine monophosphate + PGP(i-13:0/i-14:0); catalyst: CDP-diacylglycerol--glycerol-3-phosphate 3-phosphatidyltransferase, mitochondrial (PGS1); EC 2.7.8.5
6. Water + PGP(i-13:0/i-14:0) => Phosphate + PG(i-13:0/i-14:0); catalyst: Phosphatidylglycerophosphatase and protein-tyrosine phosphatase 1 (PTPMT1)
7. CDP-DG(i-20:0/a-17:0) + PG(i-13:0/i-14:0) => Cytidine monophosphate + CL(i-13:0/i-14:0/i-20:0/a-17:0); catalyst: Cardiolipin synthase (CRLS1)

## Linked pathways
Glycolysis via Dihydroxyacetone phosphate

## Proteins
Phosphatidate cytidylyltransferase 2 (CDS2, O95674); Cardiolipin synthase (CRLS1, Q9UJA2); CDP-diacylglycerol--glycerol-3-phosphate 3-phosphatidyltransferase, mitochondrial (PGS1, Q32NB8); Glycerol-3-phosphate acyltransferase 1, mitochondrial (GPAM, Q9HCL2); Glycerol-3-phosphate dehydrogenase [NAD(+)], cytoplasmic (GPD1, P21695); Phosphatidylglycerophosphatase and protein-tyrosine phosphatase 1 (PTPMT1, Q8WUK0); 1-acyl-sn-glycerol-3-phosphate acyltransferase epsilon (AGPAT5, Q9NUQ2)

## Metabolites
CDP-DG(i-13:0/i-14:0); CDP-DG(i-20:0/a-17:0); CL(i-13:0/i-14:0/i-20:0/a-17:0); Coenzyme A; Cytidine monophosphate; Cytidine triphosphate; Dihydroxyacetone phosphate; Glycerol 3-phosphate; Hydrogen Ion; Isotetradecanoyl-CoA; Isotridecanoyl-CoA; LPA(i-13:0/0:0); NAD; NADH; PA(i-13:0/i-14:0); PG(i-13:0/i-14:0); PGP(i-13:0/i-14:0); Phosphate; Pyrophosphate; Water

## Summary
Cardiolipin (CL) is an important component of the inner mitochondrial membrane where it constitutes about 20% of the total lipid composition. It is essential for the optimal function of numerous enzymes that are involved in mitochondrial energy metabolism. (Wikipedia) Cardiolipin biosynthesis occurs mainly in the mitochondria, but there also exists an alternative synthesis route for CDP-diacylglycerol that takes place in the endoplasmic reticulum. This second route may supplement this pathway. All membrane-localized enzymes are coloured dark green in the image. First, dihydroxyacetone phosphate (or glycerone phosphate) from glycolysis is used by the cytosolic enzyme glycerol-3-phosphate dehydrogenase [NAD(+)] to synthesize sn-glycerol 3-phosphate. Second, the mitochondrial outer membrane enzyme glycerol-3-phosphate acyltransferase esterifies an acyl-group to the sn-1 position of sn-glycerol 3-phosphate to form 1-acyl-sn-glycerol 3-phosphate (lysophosphatidic acid or LPA). Third, the enzyme 1-acyl-sn-glycerol-3-phosphate acyltransferase converts LPA into phosphatidic acid (PA or 1,2-diacyl-sn-glycerol 3-phosphate) by esterifying an acyl-group to the sn-2 position of the glycerol backbone. PA is then transferred to the inner mitochondrial membrane to continue cardiolipin synthesis. Fourth, magnesium-dependent phosphatidate cytidylyltransferase catalyzes the conversion of PA into CDP-diacylglycerol. Fifth, CDP-diacylglycerol--glycerol-3-phosphate 3-phosphatidyltransferase synthesizes phosphatidylglycerophosphate (PGP). Sixth, phosphatidylglycerophosphatase and protein-tyrosine phosphatase dephosphorylates PGP to form phosphatidylglycerol (PG). Last, cardiolipin synthase catalyzes the synthesis of cardiolipin by transferring a phosphatidyl group from a second CDP-diacylglycerol to PG. It requires a divalent metal cation cofactor. Newly synthesized cardiolipins undergo remodeling, a process carried out by the enzyme tafazzin. A mutated tafazzin gene disrupts this post-synthetic remodeling and causes Barth syndrome (BTHS), an X-linked human disease (PMID: 16973164). BTHS patients seem to lack acyl specificity and consequently, many potential cardiolipin species can exist (PMID: 16226238).

## References
PMID 16678169, PMID 21173190, PMID 22409430, PMID 18238778, PMID 16460752, PMID 24549054, PMID 7772607, PMID 14702039, PMID 17974005